One subsystem of SRR9275404.asm1 (Gibbons-Lab/2021_microbiome_course_data), a genome-scale metabolic model of an organism or community that the file does not name: 106 reactions and 4 genes.
The model file names no subsystems; reactions are grouped by the subsystem or pathway that their identifiers have in BiGG, VMH, KEGG or MetaCyc, so a group may be only a fragment of its pathway.

- 3 AMP [extracellular space] ⇌ 3 AMP [periplasm]. 3AMP transport via diffusion (extracellular to periplasm), no gene assigned.
- 3 CMP [extracellular space] ⇌ 3 CMP [periplasm]. 3CMP transport via diffusion (extracellular to periplasm), no gene assigned.
- L-alanine-D-glutamate-meso-2,6-diaminoheptanedioate [extracellular space] ⇌ L-alanine-D-glutamate-meso-2,6-diaminoheptanedioate [periplasm]. LalaDgluMdap (tripeptide) transport via diffusion (extracellular to periplasm), no gene assigned.
- N-Acetyl-D-glucosamine [extracellular space] ⇌ N-Acetyl-D-glucosamine [periplasm]. N-Acetyl-D-glucosamine transport via diffusion (extracellular to periplasm), no gene assigned.
- Acetate [extracellular space] ⇌ Acetate [periplasm]. Acetate transport via diffusion (extracellular to periplasm), encoded by k141_105_3.
- Adenine [extracellular space] ⇌ Adenine [periplasm]. Adenine transport via diffusion (extracellular to periplasm), no gene assigned.
- 2-Aminoethylphosphonate [extracellular space] ⇌ 2-Aminoethylphosphonate [periplasm]. AEP transport via diffusion extracellular to periplasm, no gene assigned.
- D-Alanyl-D-alanine [extracellular space] ⇌ D-Alanyl-D-alanine [periplasm]. D-alanyl-D-alanine (DalaDala) transport via diffusion (extracellular to periplasm), no gene assigned.
- L-Alanine [extracellular space] ⇌ L-Alanine [periplasm]. L-alanine transport via diffusion (extracellular to periplasm), no gene assigned.
- N-Acetyl-D-glucosamine(anhydrous)N-Acetylmuramic acid [extracellular space] ⇌ N-Acetyl-D-glucosamine(anhydrous)N-Acetylmuramic acid [periplasm]. GlcNAc-anhMurNAc transport via diffusion (extracellular to periplasm), no gene assigned.
- L-Arabinose [extracellular space] ⇌ L-Arabinose [periplasm]. L-arabinose transport via diffusion (extracellular to periplasm), no gene assigned.
- L-Arginine [extracellular space] ⇌ L-Arginine [periplasm]. L-arginine transport via diffusion (extracellular to periplasm), no gene assigned.
- L-Asparagine [extracellular space] ⇌ L-Asparagine [periplasm]. L-asparagine transport via diffusion (extracellular to periplasm), no gene assigned.
- Butyrate (n-C4:0) [extracellular space] ⇌ Butyrate (n-C4:0) [periplasm]. Butyrate transport via diffusion (extracellular to periplasm), encoded by k141_105_3.
- Calcium [extracellular space] ⇌ Calcium [periplasm]. Calcium (Ca+2) transport via diffusion (extracellular to periplasm) (EC 3.6.3.8), encoded by k141_105_3.
- Cadmium [extracellular space] ⇌ Cadmium [periplasm]. Cadmium (Cd+2) transport via diffusion (extracellular to periplasm), encoded by k141_105_3.
- Choline [extracellular space] ⇌ Choline [periplasm]. Choline transport via diffusion (extracellular to periplasm), no gene assigned.
- Cellobiose [extracellular space] ⇌ Cellobiose [periplasm]. Cellobiose transport transport via diffusion extracellular to periplasm, no gene assigned.
- Chloride [extracellular space] ⇌ Chloride [periplasm]. Chloride (Cl-1) transport via diffusion (extracellular to periplasm), encoded by k141_105_3.
- Chloramphenicol [extracellular space] ⇌ Chloramphenicol [periplasm]. Chloramphenicol transport via diffusion (extracellular to periplasm), no gene assigned.
- CO2 [extracellular space] ⇌ CO2 [periplasm]. CO2 transport via diffusion (extracellular to periplasm), encoded by k141_105_3 (can also be spontaneous).
- Co2+ [extracellular space] ⇌ Co2+ [periplasm]. Cobalt (Co+2) transport via diffusion (extracellular to periplasm), encoded by k141_105_3.
- L-Carnitine [extracellular space] ⇌ L-Carnitine [periplasm]. L-carnitine transport via diffusion (extracellular to periplasm), no gene assigned.
- Copper [extracellular space] ⇌ Copper [periplasm]. Copper (Cu+2) transport via diffusion (extracellular to periplasm), encoded by k141_105_3.
- 1,5-Diaminopentane [extracellular space] ⇌ 1,5-Diaminopentane [periplasm]. 1,5-Diaminopentane transport via diffusion (extracellular to periplasm), no gene assigned.
- Decanoate (n-C10:0) [extracellular space] ⇌ Decanoate (n-C10:0) [periplasm]. Decanoate transport via diffusion (extracellular to periplasm), no gene assigned.
- Deoxyguanosine [extracellular space] ⇌ Deoxyguanosine [periplasm]. Deoxyguanosine transport via diffusion (extracellular to periplasm), no gene assigned.
- Deoxyinosine [extracellular space] ⇌ Deoxyinosine [periplasm]. Deoxyinosine transport via diffusion (extracellular to periplasm), no gene assigned.
- Doxorubicin [extracellular space] ⇌ Doxorubicin [periplasm]. Doxorubicin transport via diffusion (extracellular to periplasm), no gene assigned.
- Deoxyribose [extracellular space] ⇌ Deoxyribose [periplasm]. Deoxyribose transport via diffusion extracellular to periplasm, no gene assigned.
- D-Lactate [extracellular space] ⇌ D-Lactate [periplasm]. D-lactate transport via diffusion (extracellular to periplasm), no gene assigned.
- Ethanolamine [extracellular space] ⇌ Ethanolamine [periplasm]. Ethanolamine transport via diffusion (extracellular), no gene assigned.
- Ethanol [extracellular space] ⇌ Ethanol [periplasm]. Ethanol transport via diffusion (extracellular to periplasm), encoded by k141_105_3.
- Fe2+ [extracellular space] ⇌ Fe2+ [periplasm]. Iron (II) transport via diffusion (extracellular to periplasm), encoded by k141_105_3 or k141_116_69.
- Iron (Fe3+) [extracellular space] ⇌ Iron (Fe3+) [periplasm]. Iron (III) transport via diffusion (extracellular to periplasm), encoded by k141_105_3.
- Formate [extracellular space] ⇌ Formate [periplasm]. Formate transport via diffusion (extracellular to periplasm), encoded by k141_105_3.
- D-Fructose [extracellular space] ⇌ D-Fructose [periplasm]. D-fructose transport via diffusion (extracellular to periplasm), no gene assigned.
- L-Fucose [extracellular space] ⇌ L-Fucose [periplasm]. L-fucose transport via diffusion (extracellular to periplasm), no gene assigned.
- Fusidic acid [extracellular space] ⇌ Fusidic acid [periplasm]. Fusidic acid transport via diffusion (extracellular to periplasm), no gene assigned.
- Sn-Glycero-3-phosphoethanolamine [extracellular space] ⇌ Sn-Glycero-3-phosphoethanolamine [periplasm]. Glycero-3-phosphoethanolamine transport via diffusion (extracellular to periplasm), no gene assigned.
- D-Galactarate [extracellular space] ⇌ D-Galactarate [periplasm]. D-galactarte transport via diffusion (extracellular to periplasm), no gene assigned.
- D-Glucuronate [extracellular space] ⇌ D-Glucuronate [periplasm]. D-glucuronat transport via diffusion (extracellular to periplasm), encoded by k141_105_3.
- L-Glutamine [extracellular space] ⇌ L-Glutamine [periplasm]. L-glutamine transport via diffusion (extracellular to periplasm), no gene assigned.
- Glycine betaine [extracellular space] ⇌ Glycine betaine [periplasm]. Glycine betaine transport via diffusion (extracellular to periplasm), no gene assigned.
- Glycolate [extracellular space] ⇌ Glycolate [periplasm]. Glycolate transport via diffusion (extracellular to periplasm), no gene assigned.
- Glycerol [extracellular space] ⇌ Glycerol [periplasm]. Glycerol transport via diffusion (extracellular to periplasm), encoded by k141_105_3.
- Guanosine [extracellular space] ⇌ Guanosine [periplasm]. Guanosine transport via diffusion (extracellular to periplasm), no gene assigned.
- H2O [extracellular space] ⇌ H2O [periplasm]. H2O transport via diffusion (extracellular to periplasm), encoded by k141_105_3 (can also be spontaneous).
- Hydrogen [extracellular space] ⇌ Hydrogen [periplasm]. Hydrogen transport via diffusion (extracellular to periplasm), encoded by k141_105_3.
- L-Histidine [extracellular space] ⇌ L-Histidine [periplasm]. L-histidine transport via diffusion (extracellular to periplasm), no gene assigned.
- Hexanoate (n-C6:0) [extracellular space] ⇌ Hexanoate (n-C6:0) [periplasm]. Hexanoate transport via diffusion (extracellular to periplasm), no gene assigned.
- Hypoxanthine [extracellular space] ⇌ Hypoxanthine [periplasm]. Hypoxanthine transport via diffusion (extracellular to periplasm), encoded by k141_105_3.
- H+ [extracellular space] ⇌ H+ [periplasm]. Proton transport via diffusion (extracellular to periplasm), encoded by k141_105_3.
- L-Isoleucine [extracellular space] ⇌ L-Isoleucine [periplasm]. L-isoleucine transport via diffusion (extracellular to periplasm), encoded by k141_105_3.
- Indole [extracellular space] ⇌ Indole [periplasm]. Indole transport via diffusion (extracellular to periplasm), no gene assigned.
- Potassium [extracellular space] ⇌ Potassium [periplasm]. Potassium transport via diffusion (extracellular to periplasm), encoded by k141_105_3.
- L-alanine-L-glutamate [extracellular space] ⇌ L-alanine-L-glutamate [periplasm]. L-alanyl-L-glutamate transport via diffusion (extracellular to periplasm), no gene assigned.
- Lactose [extracellular space] ⇌ Lactose [periplasm]. Lactose transport via diffusion (extracellular to periplasm), no gene assigned.
- L-Leucine [extracellular space] ⇌ L-Leucine [periplasm]. L-leucine transport via diffusion (extracellular to periplasm), encoded by k141_105_3.
- L-Lysine [extracellular space] ⇌ L-Lysine [periplasm]. L-lysine transport via diffusion (extracellular to periplasm), encoded by k141_105_3.
- L-Lyxose [extracellular space] ⇌ L-Lyxose [periplasm]. L-Lyxose transport via diffusion (extracellular to periplasm), no gene assigned.
- L-Lactate [extracellular space] ⇌ L-Lactate [periplasm]. L-lactate transport via diffusion (extracellular to periplasm), no gene assigned.
- D-Mannose [extracellular space] ⇌ D-Mannose [periplasm]. D-mannose transport via diffusion (extracellular to periplasm), no gene assigned.
- Melibiose [extracellular space] ⇌ Melibiose [periplasm]. Melibiose transport via diffusion (extracellular to periplasm), no gene assigned.
- Methanol [extracellular space] ⇌ Methanol [periplasm]. Methanol transport via diffusion (extracellular to periplasm), encoded by k141_105_3 (can also be spontaneous).
- L-Methionine [extracellular space] ⇌ L-Methionine [periplasm]. L-methionine transport via diffusion (extracellular to periplasm), no gene assigned.
- Magnesium [extracellular space] ⇌ Magnesium [periplasm]. Magnesium (Mg+2) transport via diffusion (extracellular to periplasm), encoded by k141_105_3 or k141_137_28.
- Manganese [extracellular space] ⇌ Manganese [periplasm]. Manganese (Mn+2) transport via diffusion (extracellular to periplasm), encoded by k141_105_3.
- Molybdate [extracellular space] ⇌ Molybdate [periplasm]. Molybdate transport via diffusion (extracellular to periplasm), encoded by k141_105_3.
- Methanesulfonate [extracellular space] ⇌ Methanesulfonate [periplasm]. Methanesulfonate transport via diffusion (extracellular to periplasm), encoded by k141_105_3.
- Sodium [extracellular space] ⇌ Sodium [periplasm]. Sodium transport via diffusion (extracellular to periplasm), encoded by k141_105_3.
- Ammonium [extracellular space] ⇌ Ammonium [periplasm]. Ammonia transport via diffusion (extracellular to periplasm), encoded by k141_105_3 (can also be spontaneous).
- Nickel [extracellular space] ⇌ Nickel [periplasm]. Nickel transport via diffusion (extracellular to periplasm), encoded by k141_105_3.
- Nitrite [extracellular space] ⇌ Nitrite [periplasm]. Nitrite transport via diffusion (extracellular to periplasm), encoded by k141_105_3.
- Nitrate [extracellular space] ⇌ Nitrate [periplasm]. Nitrate transport via diffusion (extracellular to periplasm), encoded by k141_105_3.
- O2 [extracellular space] ⇌ O2 [periplasm]. Oxygen transport via diffusion (extracellular to periplasm), spontaneous (no gene).
- Octanoate (n-C8:0) [extracellular space] ⇌ Octanoate (n-C8:0) [periplasm]. Octanoate transport via diffusion (extracellular to periplasm), no gene assigned.
- Ornithine [extracellular space] ⇌ Ornithine [periplasm]. Ornithine transport via diffusion (extracellular to periplasm), no gene assigned.
- Phenethylamine [extracellular space] ⇌ Phenethylamine [periplasm]. Phenethylamine transport via diffusion (extracellular to periplasm), no gene assigned.
- Phosphate [extracellular space] ⇌ Phosphate [periplasm]. Phosphate transport via diffusion (extracellular to periplasm), encoded by k141_105_3.
- Propionate (n-C3:0) [extracellular space] ⇌ Propionate (n-C3:0) [periplasm]. Propionate transport via diffusion, encoded by k141_105_3.
- L-Prolinylglycine [extracellular space] ⇌ L-Prolinylglycine [periplasm]. L-Prolinylglycine transport via diffusion (extracellular to periplasm), no gene assigned.
- L-Proline [extracellular space] ⇌ L-Proline [periplasm]. L-proline transport via diffusion (extracellular to periplasm), no gene assigned.
- Putrescine [extracellular space] ⇌ Putrescine [periplasm]. Putrescine transport via diffusion (extracellular to periplasm), no gene assigned.
- Pyruvate [extracellular space] ⇌ Pyruvate [periplasm]. Pyruvate transport via diffusion (extracellular to periplasm), encoded by k141_105_3.
- D-Ribose [extracellular space] ⇌ D-Ribose [periplasm]. Ribose transport via diffusion (extracellular to periplasm), no gene assigned.
- L-Rhamnose [extracellular space] ⇌ L-Rhamnose [periplasm]. L-rhamnose transport via diffusion (extracellular to periplasm), no gene assigned.
- Selenate [extracellular space] ⇌ Selenate [periplasm]. Selenate transport via diffusion (extracellular to periplasm), no gene assigned.
- L-Serine [extracellular space] ⇌ L-Serine [periplasm]. L-serine transport via diffusion (extracellular to periplasm), no gene assigned.
- Selenite [extracellular space] ⇌ Selenite [periplasm]. Selenite transport via diffusion (extracellular to periplasm), no gene assigned.
- Sulfite [extracellular space] ⇌ Sulfite [periplasm]. Sulfite transport via diffusion (extracellular to periplasm), encoded by k141_105_3.
- Sulfate [extracellular space] ⇌ Sulfate [periplasm]. Sulfate transport via diffusion (extracellular to periplasm), encoded by k141_105_3 or k141_19_35.
- Spermidine [extracellular space] ⇌ Spermidine [periplasm]. Spermidine transport via diffusion (extracellular to periplasm), no gene assigned.
- Sucrose [extracellular space] ⇌ Sucrose [periplasm]. Sucrose transport transport via diffusion (extracellular to periplasm), no gene assigned.
- Taurine [extracellular space] ⇌ Taurine [periplasm]. Taurine transport via diffusion (extracellular to periplasm), encoded by k141_105_3.
- Thymidine [extracellular space] ⇌ Thymidine [periplasm]. Thymidine transport via diffusion (extracellular to periplasm), no gene assigned.
- L-Threonine [extracellular space] ⇌ L-Threonine [periplasm]. L-threonine transport via diffusion (extracellular to periplasm), no gene assigned.
- Trehalose [extracellular space] ⇌ Trehalose [periplasm]. Trehalose transport via diffusion (extracellular to periplasm), no gene assigned.
- Thiosulfate [extracellular space] ⇌ Thiosulfate [periplasm]. Thiosulfate transport via diffusion (extracellular to periplasm), encoded by k141_105_3.
- Tetracycline [extracellular space] ⇌ Tetracycline [periplasm]. Tetracycline transport via diffusion (extracellular to periplasm), no gene assigned.
- Urate [extracellular space] ⇌ Urate [periplasm]. Uric acid transport, no gene assigned.
- L-Valine [extracellular space] ⇌ L-Valine [periplasm]. L-valine transport via diffusion (extracellular to periplasm), encoded by k141_105_3.
- Xanthine [extracellular space] ⇌ Xanthine [periplasm]. Xanthine transport via diffusion (extracellular to periplasm), no gene assigned.
- Xanthosine [extracellular space] ⇌ Xanthosine [periplasm]. Xanthosine transport via diffusion (extracellular to periplasm), no gene assigned.
- D-Xylose [extracellular space] ⇌ D-Xylose [periplasm]. D-xylose transport via diffusion (extracellular to periplasm), no gene assigned.
- Zinc [extracellular space] ⇌ Zinc [periplasm]. Zinc (Zn+2) transport via diffusion (extracellular to periplasm), encoded by k141_105_3.

Subsystem: Transport, Outer Membrane Porin